iRJ1321_auto (pwendering/respiration_modelling): Amino acid metabolism: Lysine biosynthesis/Lysine degradation
Organism: an organism or community that the file does not name
15 reactions and 20 genes.

1. dihydrodipicolinate synthase, EC 4.3.3.7
   Pyruvate + L-Aspartate 4-semialdehyde → 2 H2O + H+ + (S)-2,3-dihydrodipicolinate  (cytoplasm)
   Genes: Naga_100082g5

2. 4-hydroxy-tetrahydrodipicolinate reductase, EC 1.17.1.8
   H+ + Reduced nicotinamide adenine dinucleotide phosphate + (S)-2,3-dihydrodipicolinate → NADP+ + delta1-Piperidine-2,6-dicarboxylate  (cytoplasm)
   Genes: Naga_100225g7

3. ll-diaminopimelate aminotransferase, EC 2.6.1.83
   L-Glutamate + H2O + H+ + delta1-Piperidine-2,6-dicarboxylate ⇌ 2-Oxoglutarate + LL-2,6-Diaminoheptanedioate  (cytoplasm)
   Genes: Naga_100144g10

4. succinyldiaminopimelate transaminase, EC 2.6.1.17
   2-Oxoglutarate + N-Succinyl-LL-2,6-diaminoheptanedioate ⇌ L-Glutamate + N-Succinyl-2-L-amino-6-oxoheptanedioate  (cytoplasm)
   Genes: Naga_100874g1

5. saccharopine dehydrogenase (nadp+, l-glutamate-forming), EC 1.5.1.10
   L-Glutamate + H+ + Reduced nicotinamide adenine dinucleotide phosphate + L-2-Aminoadipate 6-semialdehyde ⇌ H2O + NADP+ + Saccharopine  (cytoplasm)
   Genes: Naga_101166g2

6. saccharopine dehydrogenase (nad+, l-lysine-forming), EC 1.5.1.7
   H2O + NAD+ + Saccharopine → 2-Oxoglutarate + H+ + Reduced nicotinamide adenine dinucleotide + L-Lysine  (cytoplasm)
   Genes: Naga_100097g18

7. saccharopine dehydrogenase (nadp+, l-lysine-forming), EC 1.5.1.8
   2-Oxoglutarate + H+ + Reduced nicotinamide adenine dinucleotide phosphate + L-Lysine → H2O + NADP+ + Saccharopine  (cytoplasm)
   Genes: Naga_101166g2

8. diaminopimelate epimerase, EC 5.1.1.7
   LL-2,6-Diaminoheptanedioate ⇌ meso-2,6-Diaminoheptanedioate  (cytoplasm)

9. diaminopimelate decarboxylase, EC 4.1.1.20
   H+ + meso-2,6-Diaminoheptanedioate → CO2 + L-Lysine  (cytoplasm)
   Genes: (Naga_100187g10) or (Naga_100007g92)

10. l-aminoadipate-semialdehyde dehydrogenase, EC 1.2.1.31
   H2O + NADP+ + L-2-Aminoadipate 6-semialdehyde → 2 H+ + Reduced nicotinamide adenine dinucleotide phosphate + L-2-Aminoadipate  (cytoplasm)
   Genes: (Naga_100035g43) or (Naga_103117g1) or (Naga_102909g1) or (Naga_102381g1) or (Naga_102303g1) or (Naga_101811g1) or (Naga_101380g1) or (Naga_100022g68)

11. l-aminoadipate-semialdehyde dehydrogenase, EC 1.2.1.31
   2 H2O + NADP+ + (S)-2,3,4,5-Tetrahydropyridine-2-carboxylate → H+ + Reduced nicotinamide adenine dinucleotide phosphate + L-2-Aminoadipate  (cytoplasm)
   Genes: (Naga_100035g43) or (Naga_103117g1) or (Naga_102909g1) or (Naga_102381g1) or (Naga_102303g1) or (Naga_101811g1) or (Naga_101380g1) or (Naga_100022g68)

12. L-aminoadipate-semialdehyde dehydrogenase, EC 1.2.1.31
   2 H2O + NAD+ + (S)-2,3,4,5-Tetrahydropyridine-2-carboxylate → H+ + Reduced nicotinamide adenine dinucleotide + L-2-Aminoadipate  (cytoplasm)
   Genes: (Naga_100022g68) or (Naga_101380g1) or (Naga_101811g1) or (Naga_102303g1) or (Naga_102381g1) or (Naga_102909g1) or (Naga_103117g1) or (Naga_100035g43)

13. homoaconitate hydratase, EC 4.2.1.36
   H2O + Homo-cis-aconitate → 3-Carboxy-2-hydroxyadipate  (cytoplasm)
   Genes: Naga_100145g3

14. DELTA1-piperideine-2-carboxylate reductase, EC 1.5.1.21
   2 H2O + NAD+ + L-1-Pyrroline-5-carboxylate → L-Glutamate + H+ + Reduced nicotinamide adenine dinucleotide  (cytoplasm)
   Genes: (Naga_102301g1) or (Naga_100963g2)

15. gamma-butyrobetaine dioxygenase, EC 1.14.11.1
   2-Oxoglutarate + Oxygen + 4-Trimethylammoniobutanoate → CO2 + Succinate + L-Carnitine  (mitochondrion)
   Genes: Naga_100325g5

Genes: Naga_100144g10, Naga_100874g1, Naga_101166g2, Naga_100082g5, Naga_100187g10, Naga_100007g92, Naga_100035g43, Naga_103117g1, Naga_102909g1, Naga_102381g1, Naga_102303g1, Naga_101811g1, Naga_101380g1, Naga_100022g68, Naga_100097g18, Naga_100145g3, Naga_102301g1, Naga_100963g2, Naga_100225g7, Naga_100325g5